blankName (saracardoso/Metabolic_Models): Carnitine shuttle (mitochondrial)
Organism: Homo sapiens
112 reactions and 8 genes.

- CoA + O-butanoylcarnitine => butyryl-CoA + L-carnitine in the mitochondria. MAR00161 (EC 2.3.1.7), encoded by CRAT or CPT2. PMID 12133002, 4475632, 5810070. Closed in the default model.
- L-carnitine [mitochondria] + L-octanoylcarnitine [cytosol] <=> L-carnitine [cytosol] + L-octanoylcarnitine [mitochondria]. MAR00162, encoded by SLC25A20. PMID 14598172, 18406340, 6361812, 8132483, 1735445, 1988962, 2351134, 2355017, 7892212.
- L-carnitine [cytosol] + O-butanoylcarnitine [mitochondria] => L-carnitine [mitochondria] + O-butanoylcarnitine [cytosol]. MAR00160, encoded by SLC25A20. PMID 14598172, 18406340, 6361812, 8132483, 1735445, 1988962, 2351134, 2355017, 7892212. Closed in the default model.
- CoA + L-octanoylcarnitine <=> L-carnitine + octanoyl-CoA in the mitochondria. MAR00163 (EC 2.3.1.137), encoded by CROT. PMID 1735445, 1988962, 2355017, 6361812, 7892212. KEGG R03779; MetaNetX MNXR108416, MNXR96425.
- L-carnitine [mitochondria] + O-acetylcarnitine [cytosol] => L-carnitine [cytosol] + O-acetylcarnitine [mitochondria]. MAR02592, encoded by SLC25A20 or SLC25A29. PMID 14598172, 18406340, 6361812, 8132483, 1735445, 1988962, 2351134, 2355017, 7892212. MetaNetX MNXR96898. Closed in the default model.
- L-carnitine [cytosol] + O-propanoylcarnitine [mitochondria] => L-carnitine [mitochondria] + O-propanoylcarnitine [cytosol]. MAR02596, encoded by SLC25A20 or SLC25A29. PMID 14598172, 18406340, 6361812, 8132483, 1735445, 1988962, 2351134, 2355017, 7892212. Closed in the default model.
- CoA + O-propanoylcarnitine <=> L-carnitine + propanoyl-CoA in the mitochondria. MAR02598 (EC 2.3.1.7), encoded by CRAT or CPT2. PMID 12133002, 4475632, 5810070. MetaNetX MNXR96409.
- L-carnitine [mitochondria] + malonyl-carnitin [cytosol] => L-carnitine [cytosol] + malonyl-carnitin [mitochondria]. MAR02600, encoded by SLC22A9 or SLC22A1 or SLC25A20 or SLC25A29 or SLC22A4. PMID 14598172, 18406340, 6361812, 8132483, 1735445, 1988962, 2351134, 2355017, 7892212. Closed in the default model.
- dodecanoylcarnitine [mitochondria] + L-carnitine [cytosol] => dodecanoylcarnitine [cytosol] + L-carnitine [mitochondria]. MAR02603, encoded by SLC22A9 or SLC22A1 or SLC25A20 or SLC25A29 or SLC22A4. Closed in the default model.
- L-carnitine [cytosol] + tetradecanoylcarnitine [mitochondria] <=> L-carnitine [mitochondria] + tetradecanoylcarnitine [cytosol]. MAR02609, encoded by SLC22A9 or SLC22A1 or SLC25A20 or SLC25A29 or SLC22A4.
- CoA + tetradecanoylcarnitine <=> L-carnitine + myristoyl-CoA in the mitochondria. MAR02610 (EC 2.3.1.7), encoded by CRAT or CPT2.
- (9E)-tetradecenoyl-CoA + L-carnitine => CoA + tetradecenoylcarnitine(5) in the mitochondria. MAR02613 (EC 2.3.1.7), encoded by CRAT or CPT2. Closed in the default model.
- L-carnitine [cytosol] + tetradecenoylcarnitine(5) [mitochondria] => L-carnitine [mitochondria] + tetradecenoylcarnitine(5) [cytosol]. MAR02612, encoded by SLC22A9 or SLC22A1 or SLC25A20 or SLC25A29 or SLC22A4. Closed in the default model.
- (7Z)-tetradecenoyl-CoA + L-carnitine => CoA + tetradecenoylcarnitine(7) in the mitochondria. MAR02618 (EC 2.3.1.7), encoded by CRAT or CPT2. Closed in the default model.
- L-carnitine [cytosol] + tetradecenoylcarnitine(7) [mitochondria] => L-carnitine [mitochondria] + tetradecenoylcarnitine(7) [cytosol]. MAR02616, encoded by SLC22A9 or SLC22A1 or SLC25A20 or SLC25A29 or SLC22A4. Closed in the default model.
- 5-tetradecenoyl-CoA + L-carnitine => CoA + tetradecenoylcarnitine(9) in the mitochondria. MAR02622 (EC 2.3.1.7), encoded by CRAT or CPT2. Closed in the default model.
- L-carnitine [cytosol] + tetradecenoylcarnitine(9) [mitochondria] => L-carnitine [mitochondria] + tetradecenoylcarnitine(9) [cytosol]. MAR02621, encoded by SLC22A9 or SLC22A1 or SLC25A20 or SLC25A29 or SLC22A4. Closed in the default model.
- L-carnitine [cytosol] + pentadecanoylcarnitine [mitochondria] <=> L-carnitine [mitochondria] + pentadecanoylcarnitine [cytosol]. MAR02624, encoded by SLC22A9 or SLC22A1 or SLC25A20 or SLC25A29 or SLC22A4.
- CoA + pentadecanoylcarnitine <=> L-carnitine + pentadecanoyl-CoA in the mitochondria. MAR02625 (EC 2.3.1.7), encoded by CRAT or CPT2.
- hexadecenoylcarnitine(9) [mitochondria] + L-carnitine [cytosol] <=> hexadecenoylcarnitine(9) [cytosol] + L-carnitine [mitochondria]. MAR02634, encoded by SLC22A9 or SLC22A1 or SLC25A20 or SLC25A29 or SLC22A4.
- 7-hexadecenoyl-CoA + L-carnitine => CoA + hexadecenoylcarnitine(9) in the mitochondria. MAR02635 (EC 2.3.1.7), encoded by CRAT or CPT2. Closed in the default model.
- heptadecanoylcarnitine [mitochondria] + L-carnitine [cytosol] <=> heptadecanoylcarnitine [cytosol] + L-carnitine [mitochondria]. MAR02644, encoded by SLC22A9 or SLC22A1 or SLC25A20 or SLC25A29 or SLC22A4.
- CoA + heptadecanoylcarnitine <=> heptadecanoyl-CoA + L-carnitine in the mitochondria. MAR02646 (EC 2.3.1.7), encoded by CRAT or CPT2.
- (10Z)-heptadecenoyl-CoA + L-carnitine => CoA + heptadecenoylcarnitine(7) in the mitochondria. MAR02650 (EC 2.3.1.7), encoded by CRAT or CPT2. Closed in the default model.
- heptadecenoylcarnitine(7) [mitochondria] + L-carnitine [cytosol] => heptadecenoylcarnitine(7) [cytosol] + L-carnitine [mitochondria]. MAR02649, encoded by SLC22A9 or SLC22A1 or SLC25A20 or SLC25A29 or SLC22A4. Closed in the default model.
- 9-heptadecenoyl-CoA + L-carnitine => CoA + heptadecenoylcarnitine(8) in the mitochondria. MAR02653 (EC 2.3.1.7), encoded by CRAT or CPT2. Closed in the default model.
- heptadecenoylcarnitine(8) [mitochondria] + L-carnitine [cytosol] => heptadecenoylcarnitine(8) [cytosol] + L-carnitine [mitochondria]. MAR02652, encoded by SLC22A9 or SLC22A1 or SLC25A20 or SLC25A29 or SLC22A4. Closed in the default model.
- L-carnitine [cytosol] + octadecenoylcarnitine(5) [mitochondria] <=> L-carnitine [mitochondria] + octadecenoylcarnitine(5) [cytosol]. MAR02658, encoded by SLC22A9 or SLC22A1 or SLC25A20 or SLC25A29 or SLC22A4.
- (13Z)-octadecenoyl-CoA + L-carnitine => CoA + octadecenoylcarnitine(5) in the mitochondria. MAR02659 (EC 2.3.1.7), encoded by CRAT or CPT2. Closed in the default model.
- (9E)-octadecenoylcarnitine [cytosol] + L-carnitine [mitochondria] <=> (9E)-octadecenoylcarnitine [mitochondria] + L-carnitine [cytosol]. MAR02667, encoded by SLC22A9 or SLC22A1 or SLC25A20 or SLC25A29 or SLC22A4.
- L-carnitine [cytosol] + tridecanoylcarnitine [mitochondria] => L-carnitine [mitochondria] + tridecanoylcarnitine [cytosol]. MAR02606, encoded by SLC22A9 or SLC22A1 or SLC25A20 or SLC25A29 or SLC22A4. Closed in the default model.
- (9E)-octadecenoyl-CoA + L-carnitine => (9E)-octadecenoylcarnitine + CoA in the mitochondria. MAR02668 (EC 2.3.1.7), encoded by CRAT or CPT2. Closed in the default model.
- (7Z)-octadecenoyl-CoA + L-carnitine => CoA + octadecenoylcarnitine(11) in the mitochondria. MAR02671 (EC 2.3.1.7), encoded by CRAT or CPT2. Closed in the default model.
- L-carnitine [cytosol] + octadecenoylcarnitine(11) [mitochondria] => L-carnitine [mitochondria] + octadecenoylcarnitine(11) [cytosol]. MAR02670, encoded by SLC22A9 or SLC22A1 or SLC25A20 or SLC25A29 or SLC22A4. Closed in the default model.
- (6Z,9Z)-octadecadienoylcarnitine [cytosol] + L-carnitine [mitochondria] <=> (6Z,9Z)-octadecadienoylcarnitine [mitochondria] + L-carnitine [cytosol]. MAR02673, encoded by SLC22A9 or SLC22A1 or SLC25A20 or SLC25A29 or SLC22A4.
- (6Z,9Z)-octadecadienoyl-CoA + L-carnitine <=> (6Z,9Z)-octadecadienoylcarnitine + CoA in the mitochondria. MAR02674 (EC 2.3.1.7), encoded by CRAT or CPT2.
- L-carnitine [cytosol] + L-palmitoylcarnitine [mitochondria] => L-carnitine [mitochondria] + L-palmitoylcarnitine [cytosol]. MAR02629, encoded by SLC22A9 or SLC22A1 or SLC25A20 or SLC25A29 or SLC22A4. PMID 14598172, 18406340, 6361812, 8132483, 1735445, 1988962, 2351134, 2355017, 7892212, 9399886. Closed in the default model.
- eicosanoylcarnitine [mitochondria] + L-carnitine [cytosol] <=> eicosanoylcarnitine [cytosol] + L-carnitine [mitochondria]. MAR02679, encoded by SLC22A9 or SLC22A1 or SLC25A20 or SLC25A29 or SLC22A4.
- CoA + eicosanoylcarnitine <=> eicosanoyl-CoA + L-carnitine in the mitochondria. MAR02680 (EC 2.3.1.7), encoded by CRAT or CPT2.
- eicosenoylcarnitine(7) [mitochondria] + L-carnitine [cytosol] <=> eicosenoylcarnitine(7) [cytosol] + L-carnitine [mitochondria]. MAR02682, encoded by SLC22A9 or SLC22A1 or SLC25A20 or SLC25A29 or SLC22A4.
- (13Z)-eicosenoyl-CoA + L-carnitine <=> CoA + eicosenoylcarnitine(7) in the mitochondria. MAR02683 (EC 2.3.1.7), encoded by CRAT or CPT2.
- (11Z)-eicosenoyl-CoA + L-carnitine => CoA + eicosenoylcarnitine(9) in the mitochondria. MAR02686 (EC 2.3.1.7), encoded by CRAT or CPT2. Closed in the default model.
- eicosenoylcarnitine(9) [mitochondria] + L-carnitine [cytosol] => eicosenoylcarnitine(9) [cytosol] + L-carnitine [mitochondria]. MAR02685, encoded by SLC22A9 or SLC22A1 or SLC25A20 or SLC25A29 or SLC22A4. Closed in the default model.
- 9-eicosenoyl-CoA + L-carnitine => CoA + eicosenoylcarnitine(11) in the mitochondria. MAR02689 (EC 2.3.1.7), encoded by CRAT or CPT2. Closed in the default model.
- eicosenoylcarnitine(11) [mitochondria] + L-carnitine [cytosol] => eicosenoylcarnitine(11) [cytosol] + L-carnitine [mitochondria]. MAR02688, encoded by SLC22A9 or SLC22A1 or SLC25A20 or SLC25A29 or SLC22A4. Closed in the default model.
- (8Z,11Z)-eicosadienoylcarnitine [cytosol] + L-carnitine [mitochondria] => (8Z,11Z)-eicosadienoylcarnitine [mitochondria] + L-carnitine [cytosol]. MAR02691, encoded by SLC22A9 or SLC22A1 or SLC25A20 or SLC25A29 or SLC22A4. Closed in the default model.
- L-carnitine [cytosol] + palmitoleoyl-carnitine [mitochondria] => L-carnitine [mitochondria] + palmitoleoyl-carnitine [cytosol]. MAR02638, encoded by SLC22A9 or SLC22A1 or SLC25A20 or SLC25A29 or SLC22A4. PMID 14598172, 18406340, 6361812, 8132483, 1735445, 1988962, 2351134, 2355017, 7892212. Closed in the default model.
- (8Z,11Z)-eicosadienoyl-CoA + L-carnitine => (8Z,11Z)-eicosadienoylcarnitine + CoA in the mitochondria. MAR02692 (EC 2.3.1.7), encoded by CRAT or CPT2. Closed in the default model.
- (5Z,8Z,11Z)-eicosatrienoylcarnitine [cytosol] + L-carnitine [mitochondria] => (5Z,8Z,11Z)-eicosatrienoylcarnitine [mitochondria] + L-carnitine [cytosol]. MAR02695, encoded by SLC22A9 or SLC22A1 or SLC25A20 or SLC25A29 or SLC22A4. Closed in the default model.
- L-carnitine [cytosol] + stearoylcarnitine [mitochondria] => L-carnitine [mitochondria] + stearoylcarnitine [cytosol]. MAR02655, encoded by SLC22A9 or SLC22A1 or SLC25A20 or SLC25A29 or SLC22A4. Closed in the default model.
- (5Z,8Z,11Z)-eicosatrienoyl-CoA + L-carnitine => (5Z,8Z,11Z)-eicosatrienoylcarnitine + CoA in the mitochondria. MAR02697 (EC 2.3.1.7), encoded by CRAT or CPT2. Closed in the default model.
- heneicosanoylcarnitine [mitochondria] + L-carnitine [cytosol] <=> heneicosanoylcarnitine [cytosol] + L-carnitine [mitochondria]. MAR02700, encoded by SLC22A9 or SLC22A1 or SLC25A20 or SLC25A29 or SLC22A4.
- CoA + heneicosanoylcarnitine <=> heneicosanoyl-CoA + L-carnitine in the mitochondria. MAR02701 (EC 2.3.1.7), encoded by CRAT or CPT2.
- docosanoylcarnitine [mitochondria] + L-carnitine [cytosol] <=> docosanoylcarnitine [cytosol] + L-carnitine [mitochondria]. MAR02703, encoded by SLC22A9 or SLC22A1 or SLC25A20 or SLC25A29 or SLC22A4.
- CoA + docosanoylcarnitine <=> docosanoyl-CoA + L-carnitine in the mitochondria. MAR02704 (EC 2.3.1.7), encoded by CRAT or CPT2.
- docosenoylcarnitine [mitochondria] + L-carnitine [cytosol] <=> docosenoylcarnitine [cytosol] + L-carnitine [mitochondria]. MAR02706, encoded by SLC22A9 or SLC22A1 or SLC25A20 or SLC25A29 or SLC22A4.
- (13Z)-docosenoyl-CoA + L-carnitine <=> CoA + docosenoylcarnitine in the mitochondria. MAR02707 (EC 2.3.1.7), encoded by CRAT or CPT2.
- (11Z)-docosenoyl-CoA + L-carnitine => CoA + docosenoylcarnitine(11) in the mitochondria. MAR02710 (EC 2.3.1.7), encoded by CRAT or CPT2. Closed in the default model.
- docosenoylcarnitine(11) [mitochondria] + L-carnitine [cytosol] => docosenoylcarnitine(11) [cytosol] + L-carnitine [mitochondria]. MAR02709, encoded by SLC22A9 or SLC22A1 or SLC25A20 or SLC25A29 or SLC22A4. Closed in the default model.
- (6Z,9Z,12Z,15Z)-octadecatetraenoylcarnitine [cytosol] + L-carnitine [mitochondria] => (6Z,9Z,12Z,15Z)-octadecatetraenoylcarnitine [mitochondria] + L-carnitine [cytosol]. MAR02715, encoded by SLC22A9 or SLC22A1 or SLC25A20 or SLC25A29 or SLC22A4. Closed in the default model.
- L-carnitine [cytosol] + octadecenoylcarnitine(7) [mitochondria] => L-carnitine [mitochondria] + octadecenoylcarnitine(7) [cytosol]. MAR02661, encoded by SLC22A9 or SLC22A1 or SLC25A20 or SLC25A29 or SLC22A4. Closed in the default model.
- (6Z,9Z,12Z,15Z)-octadecatetraenoyl-CoA + L-carnitine => (6Z,9Z,12Z,15Z)-octadecatetraenoylcarnitine + CoA in the mitochondria. MAR02716 (EC 2.3.1.7), encoded by CRAT or CPT2. Closed in the default model.
- (8Z,11Z,14Z,17Z)-eicosatetraenoylcarnitine [cytosol] + L-carnitine [mitochondria] <=> (8Z,11Z,14Z,17Z)-eicosatetraenoylcarnitine [mitochondria] + L-carnitine [cytosol]. MAR02718, encoded by SLC22A9 or SLC22A1 or SLC25A20 or SLC25A29 or SLC22A4.
- (8Z,11Z,14Z,17Z)-eicosatetraenoyl-CoA + L-carnitine <=> (8Z,11Z,14Z,17Z)-eicosatetraenoylcarnitine + CoA in the mitochondria. MAR02719 (EC 2.3.1.7), encoded by CRAT or CPT2.
- L-carnitine [cytosol] + L-oleoylcarnitine [mitochondria] => L-carnitine [mitochondria] + L-oleoylcarnitine [cytosol]. MAR02664, encoded by SLC22A9 or SLC22A1 or SLC25A20 or SLC25A29 or SLC22A4. PMID 14598172, 18406340, 6361812, 8132483, 1735445, 1988962, 2351134, 2355017, 7892212. Closed in the default model.
- (5Z,8Z,11Z,14Z,17Z)-eicosapentaenoylcarnitine [cytosol] + L-carnitine [mitochondria] => (5Z,8Z,11Z,14Z,17Z)-eicosapentaenoylcarnitine [mitochondria] + L-carnitine [cytosol]. MAR02722, encoded by SLC22A9 or SLC22A1 or SLC25A20 or SLC25A29 or SLC22A4. Closed in the default model.
- (5Z,8Z,11Z,14Z,17Z)-eicosapentaenoyl-CoA + L-carnitine <=> (5Z,8Z,11Z,14Z,17Z)-eicosapentaenoylcarnitine + CoA in the mitochondria. MAR02724 (EC 2.3.1.7), encoded by CRAT or CPT2.
- L-carnitine [cytosol] + nonadecanoylcarnitine [mitochondria] => L-carnitine [mitochondria] + nonadecanoylcarnitine [cytosol]. MAR02676, encoded by SLC22A9 or SLC22A1 or SLC25A20 or SLC25A29 or SLC22A4. Closed in the default model.
- (7Z,10Z,13Z,16Z,19Z)-docosapentaenoylcarnitine [cytosol] + L-carnitine [mitochondria] => (7Z,10Z,13Z,16Z,19Z)-docosapentaenoylcarnitine [mitochondria] + L-carnitine [cytosol]. MAR02727, encoded by SLC22A9 or SLC22A1 or SLC25A20 or SLC25A29 or SLC22A4. Closed in the default model.
- L-carnitine [cytosol] + octadecatrienoylcarnitine [mitochondria] => L-carnitine [mitochondria] + octadecatrienoylcarnitine [cytosol]. MAR02712, encoded by SLC22A9 or SLC22A1 or SLC25A20 or SLC25A29 or SLC22A4. Closed in the default model.
- (7Z,10Z,13Z,16Z,19Z)-docosapentaenoyl-CoA + L-carnitine => (7Z,10Z,13Z,16Z,19Z)-docosapentaenoylcarnitine + CoA in the mitochondria. MAR02729 (EC 2.3.1.7), encoded by CRAT or CPT2. Closed in the default model.
- docosahexaenoylcarnitine [mitochondria] + L-carnitine [cytosol] <=> docosahexaenoylcarnitine [cytosol] + L-carnitine [mitochondria]. MAR02731, encoded by SLC22A9 or SLC22A1 or SLC25A20 or SLC25A29 or SLC22A4.
- (4Z,7Z,10Z,13Z,16Z,19Z)-docosahexaenoyl-CoA + L-carnitine <=> CoA + docosahexaenoylcarnitine in the mitochondria. MAR02732 (EC 2.3.1.7), encoded by CRAT or CPT2.
- (11Z,14Z,17Z)-eicosatrienoylcarnitine [cytosol] + L-carnitine [mitochondria] => (11Z,14Z,17Z)-eicosatrienoylcarnitine [mitochondria] + L-carnitine [cytosol]. MAR02734, encoded by SLC22A9 or SLC22A1 or SLC25A20 or SLC25A29 or SLC22A4. Closed in the default model.
- L-carnitine [cytosol] + linoleic-carnitine [mitochondria] <=> L-carnitine [mitochondria] + linoleic-carnitine [cytosol]. MAR02744, encoded by SLC22A9 or SLC22A1 or SLC25A20 or SLC25A29 or SLC22A4.
- (11Z,14Z,17Z)-eicosatrienoyl-CoA + L-carnitine => (11Z,14Z,17Z)-eicosatrienoylcarnitine + CoA in the mitochondria. MAR02735 (EC 2.3.1.7), encoded by CRAT or CPT2. Closed in the default model.
- 13,16,19-docosatrienoylcarnitine [cytosol] + L-carnitine [mitochondria] => 13,16,19-docosatrienoylcarnitine [mitochondria] + L-carnitine [cytosol]. MAR02737, encoded by SLC22A9 or SLC22A1 or SLC25A20 or SLC25A29 or SLC22A4. Closed in the default model.
- gamma-linolenoylcarnitine [mitochondria] + L-carnitine [cytosol] <=> gamma-linolenoylcarnitine [cytosol] + L-carnitine [mitochondria]. MAR02748, encoded by SLC22A9 or SLC22A1 or SLC25A20 or SLC25A29 or SLC22A4.
- 13,16,19-docosatrienoyl-CoA + L-carnitine => 13,16,19-docosatrienoylcarnitine + CoA in the mitochondria. MAR02738 (EC 2.3.1.7), encoded by CRAT or CPT2. Closed in the default model.
- 10,13,16,19-docosatetraenoylcarnitine [cytosol] + L-carnitine [mitochondria] => 10,13,16,19-docosatetraenoylcarnitine [mitochondria] + L-carnitine [cytosol]. MAR02740, encoded by SLC22A9 or SLC22A1 or SLC25A20 or SLC25A29 or SLC22A4. Closed in the default model.
- eicosatrienoylcarnitine [mitochondria] + L-carnitine [cytosol] <=> eicosatrienoylcarnitine [cytosol] + L-carnitine [mitochondria]. MAR02753, encoded by SLC22A9 or SLC22A1 or SLC25A20 or SLC25A29 or SLC22A4.
- 10,13,16,19-docosatetraenoyl-CoA + L-carnitine => 10,13,16,19-docosatetraenoylcarnitine + CoA in the mitochondria. MAR02741 (EC 2.3.1.7), encoded by CRAT or CPT2. Closed in the default model.
- CoA + gamma-linolenoylcarnitine <=> gamma-linolenoyl-CoA + L-carnitine in the mitochondria. MAR02750 (EC 2.3.1.7), encoded by CRAT or CPT2.
- CoA + eicosatrienoylcarnitine <=> dihomo-gamma-linolenoyl-CoA + L-carnitine in the mitochondria. MAR02754 (EC 2.3.1.7), encoded by CRAT or CPT2.
- L-carnitine [cytosol] + ocosatetraenoylcarnitine [mitochondria] <=> L-carnitine [mitochondria] + ocosatetraenoylcarnitine [cytosol]. MAR02760, encoded by SLC22A9 or SLC22A1 or SLC25A20 or SLC25A29 or SLC22A4.
- (7Z,10Z,13Z,16Z)-docosatetraenoyl-CoA + L-carnitine <=> CoA + ocosatetraenoylcarnitine in the mitochondria. MAR02761 (EC 2.3.1.7), encoded by CRAT or CPT2.
- (4Z,7Z,10Z,13Z,16Z)-docosapentaenoylcarnitine [cytosol] + L-carnitine [mitochondria] <=> (4Z,7Z,10Z,13Z,16Z)-docosapentaenoylcarnitine [mitochondria] + L-carnitine [cytosol]. MAR02764, encoded by SLC22A9 or SLC22A1 or SLC25A20 or SLC25A29 or SLC22A4.
- (4Z,7Z,10Z,13Z,16Z)-docosapentaenoyl-CoA + L-carnitine <=> (4Z,7Z,10Z,13Z,16Z)-docosapentaenoylcarnitine + CoA in the mitochondria. MAR02766 (EC 2.3.1.7), encoded by CRAT or CPT2.
- arachidonyl-carnitine [mitochondria] + L-carnitine [cytosol] => arachidonyl-carnitine [cytosol] + L-carnitine [mitochondria]. MAR02757, encoded by SLC22A9 or SLC22A1 or SLC25A20 or SLC25A29 or SLC22A4. Closed in the default model.
- (11Z,14Z)-eicosadienoyl-CoA + L-carnitine => CoA + eicosadienoylcarnitine in the mitochondria. MAR02770 (EC 2.3.1.7), encoded by CRAT or CPT2. Closed in the default model.
- eicosadienoylcarnitine [mitochondria] + L-carnitine [cytosol] => eicosadienoylcarnitine [cytosol] + L-carnitine [mitochondria]. MAR02769, encoded by SLC22A9 or SLC22A1 or SLC25A20 or SLC25A29 or SLC22A4. Closed in the default model.
- (13Z,16Z)-docosadienoylcarnitine [cytosol] + L-carnitine [mitochondria] => (13Z,16Z)-docosadienoylcarnitine [mitochondria] + L-carnitine [cytosol]. MAR02772, encoded by SLC22A9 or SLC22A1 or SLC25A20 or SLC25A29 or SLC22A4. Closed in the default model.
- 4,8-dimethylnonanoylcarnitine [cytosol] + L-carnitine [mitochondria] <=> 4,8-dimethylnonanoylcarnitine [mitochondria] + L-carnitine [cytosol]. MAR03520, no gene assigned. MetaNetX MNXR97625.
- 4(R),8-dimethyl-nonanoyl-CoA + L-carnitine <=> 4,8-dimethylnonanoylcarnitine + CoA in the mitochondria. MAR03519, no gene assigned. MetaNetX MNXR96377.
- (13Z,16Z)-docosadienoyl-CoA + L-carnitine => (13Z,16Z)-docosadienoylcarnitine + CoA + H+ in the mitochondria. MAR02773 (EC 2.3.1.7), encoded by CRAT or CPT2. Closed in the default model.
- 10,13,16-docosatrienoylcarnitine [cytosol] + L-carnitine [mitochondria] => 10,13,16-docosatrienoylcarnitine [mitochondria] + L-carnitine [cytosol]. MAR02775, encoded by SLC22A9 or SLC22A1 or SLC25A20 or SLC25A29 or SLC22A4. Closed in the default model.
- 10,13,16-docosatrienoyl-CoA + L-carnitine => 10,13,16-docosatrienoylcarnitine + CoA in the mitochondria. MAR02776 (EC 2.3.1.7), encoded by CRAT or CPT2. Closed in the default model.
- 2(S),6-dimethyl-heptanoyl-CoA + L-carnitine <=> 2,6-dimethylheptanoyl-carnitine + CoA in the mitochondria. MAR08417, no gene assigned. MetaNetX MNXR97521.
- 2,6-dimethylheptanoyl-carnitine [cytosol] + L-carnitine [mitochondria] => 2,6-dimethylheptanoyl-carnitine [mitochondria] + L-carnitine [cytosol]. MAR08418, no gene assigned. MetaNetX MNXR96377. Closed in the default model.
- CoA + malonyl-carnitin => L-carnitine + malonyl-CoA in the mitochondria. MAR02601 (EC 2.3.1.7), encoded by CRAT or CPT2. PMID 1735445, 1988962, 2355017, 6361812, 7892212. KEGG R01923; MetaNetX MNXR105343, MNXR107232. Closed in the default model.
- CoA + O-acetylcarnitine => acetyl-CoA + L-carnitine in the mitochondria. MAR02593 (EC 2.3.1.7), encoded by CRAT or CPT2. PMID 14598172, 2351134, 6361812, 8132483. KEGG R02396; MetaNetX MNXR96926. Closed in the default model.
- CoA + dodecanoylcarnitine => lauroyl-CoA + L-carnitine in the mitochondria. MAR02604 (EC 2.3.1.7), encoded by CRAT or CPT2. Closed in the default model.
- CoA + tridecanoylcarnitine => L-carnitine + tridecanoyl-CoA in the mitochondria. MAR02607 (EC 2.3.1.7), encoded by CRAT or CPT2. Closed in the default model.
- CoA + L-palmitoylcarnitine => L-carnitine + palmitoyl-CoA in the mitochondria. MAR02630 (EC 2.3.1.7), encoded by CRAT or CPT2. PMID 1735445, 1988962, 2355017, 6361812, 7892212, 7711730. KEGG R01923; MetaNetX MNXR107232, MNXR96384. Closed in the default model.
- CoA + palmitoleoyl-carnitine => L-carnitine + palmitoleoyl-CoA in the mitochondria. MAR02640 (EC 2.3.1.7), encoded by CRAT or CPT2. PMID 1735445, 1988962, 2355017, 6361812, 7892212. KEGG R01923; MetaNetX MNXR107232. Closed in the default model.
- CoA + stearoylcarnitine => L-carnitine + stearoyl-CoA in the mitochondria. MAR02656 (EC 2.3.1.7), encoded by CRAT or CPT2. Closed in the default model.
- CoA + octadecenoylcarnitine(7) => cis-vaccenoyl-CoA + L-carnitine in the mitochondria. MAR02662 (EC 2.3.1.7), encoded by CRAT or CPT2. Closed in the default model.
- CoA + L-oleoylcarnitine => L-carnitine + oleoyl-CoA in the mitochondria. MAR02665 (EC 2.3.1.7), encoded by CRAT or CPT2. PMID 1735445, 1988962, 2355017, 6361812, 7892212. Closed in the default model.
- CoA + nonadecanoylcarnitine => L-carnitine + nonadecanoyl-CoA in the mitochondria. MAR02677 (EC 2.3.1.7), encoded by CRAT or CPT2. Closed in the default model.
- CoA + octadecatrienoylcarnitine => L-carnitine + linolenoyl-CoA in the mitochondria. MAR02713 (EC 2.3.1.7), encoded by CRAT or CPT2. Closed in the default model.
- CoA + linoleic-carnitine => L-carnitine + linoleoyl-CoA in the mitochondria. MAR02745 (EC 2.3.1.7), encoded by CRAT or CPT2.
- arachidonyl-carnitine + CoA => arachidonyl-CoA + L-carnitine in the mitochondria. MAR02758 (EC 2.3.1.7), encoded by CRAT or CPT2. KEGG R01923. Closed in the default model.

Genes: SLC25A20, CRAT, CPT2, CROT, SLC25A29, SLC22A9, SLC22A1, SLC22A4